One subsystem of blankName (bsc-life/mteapy), a genome-scale metabolic model of Homo sapiens: 51 reactions and 27 genes.

1. MAR00859, EC 2.4.1.206
   LacCer pool + UDP-N-acetylglucosamine → H+ + lc3Cer + UDP  (cytosol)
   Genes: B3GNT5

2. MAR00860, EC 2.4.1.86
   lc3Cer + UDP-galactose → H+ + lc4Cer + UDP  (cytosol)
   Genes: B3GALT2 or B3GALT1 or B3GALT5

3. MAR00861, EC 2.4.99.6
   CMP-N-acetylneuraminate + lc4Cer → 3-isoLM1 + CMP  (cytosol)
   Genes: ST3GAL4 or ST3GAL3

4. MAR00862, EC 2.4.1.65
   3-isoLM1 + GDP-L-fucose → fuc-3-isoLM1 + GDP + H+  (cytosol)
   Genes: FUT5 or FUT6 or FUT3

5. MAR00863, EC 2.4.1.65
   GDP-L-fucose + lc4Cer → fuc-Lc4Cer + GDP + H+  (cytosol)
   Genes: FUT5 or FUT6 or FUT3

6. MAR00864, EC 2.4.1.69
   GDP-L-fucose + lc4Cer → GDP + H+ + IV2Fuc-Lc4Cer  (cytosol)
   Genes: FUT1 or FUT2

7. MAR00867, EC 2.4.1.40
   IV2Fuc-Lc4Cer + UDP-N-acetyl-D-galactosamine → H+ + type I A glycolipid + UDP  (cytosol)
   Genes: ABO

8. MAR00870, EC 2.4.1.65
   GDP-L-fucose + type I A glycolipid → fucacgalfucgalacglcgalgluside heparan sulfate + GDP + H+  (cytosol)
   Genes: FUT5 or FUT6 or FUT3

9. MAR00868, EC 2.4.1.37
   IV2Fuc-Lc4Cer + UDP-galactose → H+ + type I B glycolipid + UDP  (cytosol)
   Genes: ABO

10. MAR00873, EC 2.4.1.65
   G00040 + GDP + H+ ⇌ GDP-L-fucose + type I B glycolipid  (cytosol)
   Genes: FUT5 or FUT6 or FUT3

11. Galactoside alpha-1,2-L-fucosyltransferase, EC 2.4.1.69
   G00038 + GDP-L-fucose → GDP + H+ + type I B glycolipid  (cytosol)
   Genes: FUT1 or FUT2

12. MAR00871, EC 2.4.1.65
   GDP-L-fucose + IV2Fuc-Lc4Cer → GDP + H+ + IV2Fuc,III4Fuc-Lc4Cer  (cytosol)
   Genes: FUT5 or FUT6 or FUT3

13. MAR00878, EC 2.4.1.152, 2.4.1.-
   GDP-L-fucose + sialyl-3-paragloboside → GDP + H+ + IV3NeuAc,III3Fuc-nLc4Cer  (cytosol)
   Genes: FUT9 or FUT7 or FUT4

14. MAR00880, EC 2.4.1.69
   GDP-L-fucose + nLc5Cer(G00051) → GDP + H+ + type II B antigen  (cytosol)
   Genes: FUT1 or FUT2

15. MAR00882, EC 2.4.1.152, 2.4.1.-
   GDP-L-fucose + IV2Fuc-nLc4Cer → GDP + H+ + III3,IV2Fuc-nLc4Cer  (cytosol)
   Genes: FUT9 or FUT7 or FUT4

16. MAR00883, EC 2.4.1.69
   GDP-L-fucose + paragloboside → GDP + H+ + IV2Fuc-nLc4Cer  (cytosol)
   Genes: FUT1 or FUT2

17. MAR00881, EC 2.4.1.37
   IV2Fuc-nLc4Cer + UDP-galactose → H+ + type II B antigen + UDP  (cytosol)
   Genes: ABO

18. MAR00884, EC 2.4.1.40
   IV2Fuc-nLc4Cer + UDP-N-acetyl-D-galactosamine → H+ + type II A antigen + UDP  (cytosol)
   Genes: ABO

19. MAR00885, EC 2.4.1.-
   type II A antigen + UDP-galactose → G00057 + H+ + UDP  (cytosol)

20. MAR00886, EC 2.4.1.69
   G00057 + GDP-L-fucose → GDP + H+ + type III H glycolipid  (cytosol)
   Genes: FUT1 or FUT2

21. MAR00887, EC 2.4.1.40
   type III H glycolipid + UDP-N-acetyl-D-galactosamine → H+ + type III A glycolipid + UDP  (cytosol)
   Genes: ABO

22. MAR00888, EC 2.4.1.152, 2.4.1.65, 2.4.1.-
   GDP-L-fucose + paragloboside → GDP + H+ + III3Fuc-nLc4Cer  (cytosol)
   Genes: FUT5 or FUT6 or FUT3 or FUT9 or FUT4

23. MAR00893, EC 2.4.1.152, 2.4.1.65, 2.4.1.-
   GDP-L-fucose + nLc8Cer → G00084 + GDP + H+  (cytosol)
   Genes: FUT5 or FUT6 or FUT3 or FUT9 or FUT4

24. MAR00894, EC 2.4.1.152, 2.4.1.65, 2.4.1.-
   G00084 + GDP-L-fucose → G00085 + GDP + H+  (cytosol)
   Genes: FUT5 or FUT6 or FUT3 or FUT9 or FUT4

25. MAR00895, EC 2.4.1.152, 2.4.1.65, 2.4.1.-
   G00085 + GDP-L-fucose → G00086 + GDP + H+  (cytosol)
   Genes: FUT5 or FUT6 or FUT3 or FUT9 or FUT4

26. MAR00896, EC 2.4.1.152, 2.4.1.65, 2.4.1.-
   GDP-L-fucose + nLc6Cer → GDP + H+ + V3Fuc-nLc6Cer  (cytosol)
   Genes: FUT5 or FUT6 or FUT3 or FUT9 or FUT4

27. MAR00897, EC 2.4.1.152, 2.4.1.65, 2.4.1.-
   GDP-L-fucose + V3Fuc-nLc6Cer → GDP + H+ + V3Fuc,III3Fuc-nLc6Cer  (cytosol)
   Genes: FUT5 or FUT6 or FUT3 or FUT9 or FUT4

28. MAR00898, EC 2.4.1.69
   GDP-L-fucose + nLc6Cer → GDP + H+ + VI2Fuc-nLc6  (cytosol)
   Genes: FUT1 or FUT2

29. MAR00899, EC 2.4.1.152, 2.4.1.65, 2.4.1.-
   GDP-L-fucose + VI2Fuc-nLc6 → G00081 + GDP + H+  (cytosol)
   Genes: FUT5 or FUT6 or FUT3 or FUT9 or FUT4

30. MAR00900, EC 2.4.1.152, 2.4.1.65, 2.4.1.-
   G00081 + GDP-L-fucose → G00082 + GDP + H+  (cytosol)
   Genes: FUT5 or FUT6 or FUT3 or FUT9 or FUT4

31. MAR00901, EC 2.4.1.37
   UDP-galactose + VI2Fuc-nLc6 → G00083 + H+ + UDP  (cytosol)
   Genes: ABO

32. MAR00902, EC 2.4.1.40
   UDP-N-acetyl-D-galactosamine + VI2Fuc-nLc6 → G00072 + H+ + UDP  (cytosol)
   Genes: ABO

33. MAR00903, EC 2.4.1.-
   G00072 + UDP-galactose → G00073 + H+ + UDP  (cytosol)

34. MAR00904, EC 2.4.1.69
   G00073 + GDP-L-fucose → G00074 + GDP + H+  (cytosol)
   Genes: FUT1 or FUT2

35. MAR00905, EC 2.4.1.40
   G00074 + UDP-N-acetyl-D-galactosamine → H+ + type IIIAb + UDP  (cytosol)
   Genes: ABO

36. MAR00908, EC 2.4.1.69
   GDP-L-fucose + iso-nLc8Cer → GDP + H+ + monofucosyllactoisooctaosylceramide  (cytosol)
   Genes: FUT1 or FUT2

37. MAR00909, EC 2.4.1.69
   GDP-L-fucose + monofucosyllactoisooctaosylceramide → G00079 + GDP + H+  (cytosol)
   Genes: FUT1 or FUT2

38. MAR00911, EC 2.4.1.152, 2.4.1.65, 2.4.1.-
   GDP-L-fucose + nLc6Cer → GDP + H+ + III3Fuc-nLc6Cer  (cytosol)
   Genes: FUT5 or FUT6 or FUT3 or FUT9 or FUT4

39. MAR00865, EC 2.4.1.87
   lc4Cer + UDP-galactose → G00038 + H+ + UDP  (cytosol)
   Genes: GBGT1

40. MAR00875, EC 2.4.1.-
   lc3Cer + UDP-galactose → H+ + paragloboside + UDP  (cytosol)
   Genes: B4GALT1 or B4GALT2 or B4GALT4 or B4GALT3

41. MAR00876, EC 2.4.99.10
   CMP-N-acetylneuraminate + paragloboside → CMP + H+ + sialyl-3-paragloboside  (cytosol)
   Genes: ST3GAL6

42. MAR00877, EC 2.4.99.8
   CMP-N-acetylneuraminate + sialyl-3-paragloboside → 3,8-LD1 + CMP + H+  (cytosol)
   Genes: ST8SIA1

43. MAR00879, EC 2.4.1.87
   paragloboside + UDP-galactose → H+ + nLc5Cer(G00051) + UDP  (cytosol)
   Genes: GBGT1

44. MAR00889, EC 2.4.1.149, 2.4.1.-
   paragloboside + UDP-N-acetylglucosamine → H+ + nLc5Cer + UDP  (cytosol)
   Genes: B3GNT2 or B4GAT1 or B3GNT4 or B3GNT3

45. MAR00890, EC 2.4.1.-
   nLc5Cer + UDP-galactose → H+ + nLc6Cer + UDP  (cytosol)
   Genes: B4GALT1 or B4GALT2 or B4GALT4 or B4GALT3

46. MAR00891, EC 2.4.1.149, 2.4.1.-
   nLc6Cer + UDP-N-acetylglucosamine → H+ + nLc7Cer + UDP  (cytosol)
   Genes: B3GNT2 or B4GAT1 or B3GNT4 or B3GNT3

47. MAR00892, EC 2.4.1.-
   nLc7Cer + UDP-galactose → H+ + nLc8Cer + UDP  (cytosol)
   Genes: B3GNT3

48. MAR00906, EC 2.4.1.150
   nLc6Cer + UDP-N-acetylglucosamine → G00077 + H+ + UDP  (cytosol)
   Genes: GCNT2

49. MAR00907, EC 2.4.1.-
   G00077 + UDP-galactose → H+ + iso-nLc8Cer + UDP  (cytosol)

50. MAR00910, EC 2.4.99.10
   CMP-N-acetylneuraminate + nLc6Cer → CMP + H+ + VI3NeuAc-nLc6Cer  (cytosol)
   Genes: ST3GAL6

51. UDP-alpha-D-galactose:sphingosine 1-beta-galactosyltransferase, EC 2.4.1.23
   sphingosine + UDP-galactose ⇌ H+ + psychosine + UDP  (cytosol)

Subsystem: Glycosphingolipid biosynthesis-lacto and neolacto series